Exchange and demand reactions in an organism or community that the file does not name
Subsystem of lane122s000542_bin.1.s (franciscozorrilla/soil_auxo), a genome-scale metabolic model of an organism or community that the file does not name. It holds 182 reactions.

Boundary reactions, cytosol, leaves the system: Molybdate; Siroheme.
Boundary reactions, extracellular space, both ways: 2,5-diketo-D-gluconate; 2 Hydroxymethyl phenol; 2-Oxobutanoate; 3-hydroxycinnamic acid; 4-Hydroxyphenylacetate; Trans 4 Hydroxy L proline; 5-Aminopentanoate; 5-Dehydro-D-gluconate; 5-Methylcytosine; L-alanine-D-glutamate-meso-2,6-diaminoheptanedioate; Alpha L Arabinan; L Arabinitol; L Arabinitol; Acetate; Acetaldehyde; N-Acetyl-D-glucosamine; R Acetoin; Adenosine; Agmatine; 2-Oxoglutarate; D-Alanine; L-Alanine; L alaninyltryptophan; D Arabinose; L-Arabinose; Arbutin; L-Arginine; L-Asparagine; L-Aspartate; Biotin; Butanesulfonate; Calcium; Cellobiose; Cys Gly; Methanethiol; Choline; Chorismate; Citrate; Chloride; CO2; Coenzyme A; Co2+; Cytosine; Copper; Cu+; L-Cysteine; Deoxyadenosine; Decanoate (n-C10:0); Dihydroxyacetone; Diacetyl; Deoxyribose; 1-deoxy-D-xylulose; Enterochelin; Ethanolamine; Ethanesulfonate; D-Fructose 6-phosphate; Fe2+; Iron (Fe3+); Ferrypyoverdine P putida KT2440 specific; Fe-enterobactin; Folate; Formate; D-Fructose; L-fuculose; Fumarate; Sn-Glycero-3-phosphocholine; Sn-Glycero-3-phosphoethanolamine; Glycerophosphoglycerol; Sn-Glycero-3-phospho-1-inositol; Glycerophosphoserine; D-Galactose; D-Galactarate; D-Galactonate; D-Galacturonate; D-Glucosamine; D-Glucose; Glucomannan (n=4 repeat units, glc beta-1,4 man); D Gluconate; D-Gluconate; D-Glucuronate; L-Glutamine; L-Glutamate; Beta-1,3/1,4-glucan (Barley, n=4, Glc beta1->3,4 Glc); Beta-1,3/1,4-glucan (Barley, n=6, Glc beta1->3,4 Glc); Glycine betaine; Glycerol 3-phosphate; (R)-Glycerate; Glycerol; Guanosine; Guanine; H2O; Hydrogen sulfide; H+; Hexadecenoate (n-C16:1); Hexanesulfonate; L-Histidine; L-Homoserine; Hydroquinone; Hexanoate (n-C6:0); Hypoxanthine; L-Idonate; L-Isoleucine; Indole; Myo-Inositol; Inosine; Isethionic acid; Potassium; Lactose; L-Leucine; Laminaribiose; D-Lysine; L-Lysine; Alpha Methyl D glucoside; L-Malate; Maltose; Maltohexaose; Maltotriose; Maltotetraose; D-Mannose; Beta Methylglucoside; Melibiose; Methanol; D-Methionine; L-Methionine; Magnesium; Manganese; D-Mannitol; Molybdate; Methanesulfonate; Nicotinate; Ammonium; Nitrite; Nitrate; Nitric oxide; O2; Octadecenoate (n-C18:1); Octanoate (n-C8:0); Ornithine; Oxalate; Phenylacetaldehyde; L-Phenylalanine; Phosphate; Propanoyl phosphate; L-Proline; L-Prolinylglycine; Putrescine; Pyridoxine; Pyoverdine P putida specific; Quinate; Raffinose.
Boundary reactions, extracellular space, both ways: D-Ribose; Riboflavin C17H20N4O6; L-Rhamnose; Sulfur; Salmochelin-S4; Salmochelin-S4-Fe-III; Salicin; D-Sorbitol; Shikimate; Sulfate; Spermidine; Succinate; Sucrose; Sulfoacetate; L-tartrate; Taurine; Tetrathionate; Tagatose; Thiamin; L-Threonine; Trimethylamine; Trehalose; Undecaprenyl phosphate; L-Valine; Xanthosine; Xylotriose; D-Xylose; Xylan (4 backbone units, 1 glcur side chain); Xylobiose; Zinc.